# Cardiolipin Biosynthesis CL(10:0/21:0/a-25:0/a-25:0) (SMP0179084)

Organism: Homo sapiens
Category: Metabolic

## Summary
Cardiolipin (CL) is an important component of the inner mitochondrial membrane where it constitutes about 20% of the total lipid composition. It is essential for the optimal function of numerous enzymes that are involved in mitochondrial energy metabolism (Wikipedia). Cardiolipin biosynthesis occurs mainly in the mitochondria, but there also exists an alternative synthesis route for CDP-diacylglycerol that takes place in the endoplasmic reticulum. This second route may supplement this pathway. All membrane-localized enzymes are coloured dark green in the image. First, dihydroxyacetone phosphate (or glycerone phosphate) from glycolysis is used by the cytosolic enzyme glycerol-3-phosphate dehydrogenase [NAD(+)] to synthesize sn-glycerol 3-phosphate. Second, the mitochondrial outer membrane enzyme glycerol-3-phosphate acyltransferase esterifies an acyl-group to the sn-1 position of sn-glycerol 3-phosphate to form 1-acyl-sn-glycerol 3-phosphate (lysophosphatidic acid or LPA). Third, the enzyme 1-acyl-sn-glycerol-3-phosphate acyltransferase converts LPA into phosphatidic acid (PA or 1,2-diacyl-sn-glycerol 3-phosphate) by esterifying an acyl-group to the sn-2 position of the glycerol backbone. PA is then transferred to the inner mitochondrial membrane to continue cardiolipin synthesis. Fourth, magnesium-dependent phosphatidate cytidylyltransferase catalyzes the conversion of PA into CDP-diacylglycerol. Fifth, CDP-diacylglycerol--glycerol-3-phosphate 3-phosphatidyltransferase synthesizes phosphatidylglycerophosphate (PGP). Sixth, phosphatidylglycerophosphatase and protein-tyrosine phosphatase dephosphorylates PGP to form phosphatidylglycerol (PG). Last, cardiolipin synthase catalyzes the synthesis of cardiolipin by transferring a phosphatidyl group from a second CDP-diacylglycerol to PG. It requires a divalent metal cation cofactor.

## Proteins
Glycerol-3-phosphate dehydrogenase [NAD(+)], cytoplasmic (GPD1, P21695); 1-Acyl-sn-glycerol-3-phosphate acyltransferase epsilon (AGPAT5, Q9NUQ2); Phosphatidate cytidylyltransferase 2 (CDS2, O95674); CDP-diacylglycerol--glycerol-3-phosphate 3-phosphatidyltransferase, mitochondrial (PGS1, Q32NB8); Phosphatidylglycerophosphatase and protein-tyrosine phosphatase 1 (PTPMT1, Q8WUK0); Cardiolipin synthase (CRLS1, Q9UJA2); Glycerol-3-phosphate acyltransferase

## Genes in the diagram
GPAM

## Metabolites
CDP-DG(a-25:0/a-25:0); Coenzyme A; Cytidine monophosphate; Cytidine triphosphate; Decanoyl-CoA; Dihydroxyacetone phosphate; Glycerol 3-phosphate; Heneicosanoyl-CoA; Hydrogen Ion; LysoPA(10:0/0:0); NAD; NADH; PA(10:0/21:0); PG(16:0/16:0); Phosphate; Pyrophosphate; Water

## Reactions among these elements
1. Dihydroxyacetone phosphate + NADH => Glycerol 3-phosphate + NAD; catalysed by Glycerol-3-phosphate dehydrogenase [NAD(+)], cytoplasmic (GPD1)
2. Decanoyl-CoA + Glycerol 3-phosphate => Coenzyme A + LysoPA(10:0/0:0); catalysed by Glycerol-3-phosphate acyltransferase (GPAM), glycerol-3-phosphate acyltransferase
3. LysoPA(10:0/0:0) + Heneicosanoyl-CoA => Coenzyme A + PA(10:0/21:0); catalysed by 1-Acyl-sn-glycerol-3-phosphate acyltransferase epsilon

## References
PMID 16678169, PMID 21173190, PMID 22409430, PMID 16460752, PMID 24549054, PMID 7772607, PMID 14702039, PMID 17974005